Pathway: Phenylalanine metabolism - Bacillus velezensis NAU-B3
KEGG pathway bamb00360
Organism: Bacillus velezensis NAU-B3 (Prokaryotes > Bacteria > Bacilli > Bacillus)
Derived from the reference map by orthology, which does not show that the pathway is active here.
Class: Metabolism > Amino acid metabolism

## Reactions
* (3S)-3-Hydroxyadipyl-CoA => 3-Oxoadipyl-CoA. (3S)-3-Hydroxyadipyl-CoA + NAD+ <=> 3-Oxoadipyl-CoA + NADH + H+ (R06941, EC 1.1.1.157). Catalysed by 3-hydroxybutyryl-CoA dehydrogenase: mmgB (BAPNAU_1341).
* Phenylpyruvate <=> L-Phenylalanine. L-Phenylalanine + 2-Oxoglutarate <=> Phenylpyruvate + L-Glutamate (R00694, EC 2.6.1.1, 2.6.1.9). Catalysed by aspartate aminotransferase: aatA (BAPNAU_0599), aspB (BAPNAU_1535); histidinol-phosphate aminotransferase: hisC (BAPNAU_1509); aspartate aminotransferase: yhdR (BAPNAU_2822).
* D-Phenylalanine <=> Phenylpyruvate. D-Phenylalanine + 2-Oxoglutarate <=> Phenylpyruvate + D-Glutamate (R01582, EC 2.6.1.21). Catalysed by D-alanine transaminase: dat (BAPNAU_2812).
